One subsystem of S66_minglc_871_04-11-2021 (andreas-wagner-uzh/community-assembly-2022), a genome-scale metabolic model of an organism or community that the file does not name: 5 reactions.
The model file names no subsystems; reactions are grouped by the subsystem or pathway that their identifiers have in BiGG, VMH, KEGG or MetaCyc, so a group may be only a fragment of its pathway.

reaction | equation | compartment | EC | gene rule | PMID
GTP 7,8-8,9-dihydrolase (pyrophosphate-forming) | 3 H2O + GTP → PPi + for + 25drapp | cytosol | - | - | -
2,5-Diamino-6-hydroxy-4-(5-phosphoribosylamino)-pyrimidine | H2O + 25drapp → NH3 + 5apru | cytosol | - | - | -
6,7-Dimethyl-8-(1-D-ribityl)lumazine:6,7-dimethyl-8-(1-D-ribityl) | 4r5au + db4p → 2 H2O + Phosphate + dmlz | cytosol | - | - | -
Riboflavin-5-phosphate phosphohydrolase (acid optimum) | H2O + fmn → Phosphate + Riboflavin | cytosol | - | - | -
CTP:riboflavin 5'-phosphotransferase | CTP + Riboflavin → fmn + cdp | cytosol | - | - | -

Subsystem: Riboflavin metabolism